SRR9205843.asm1 (Gibbons-Lab/2021_microbiome_course_data): Selenoamino acid metabolism
Organism: an organism or community that the file does not name
6 reactions and 6 genes.
The model file names no subsystems; reactions are grouped by the subsystem or pathway that their identifiers have in BiGG, VMH, KEGG or MetaCyc, so a group may be only a fragment of its pathway.

reaction | equation | compartment | EC | gene rule | PMID
Se-Adenosylselenohomocysteine hydrolase | H2O + Se-Adenosylselenohomocysteine => Adenosine + Selenohomocysteine | cytosol | 3.3.1.1 | k141_18_350 | -
Se-Adenosylselenohomocysteine hydrolase | H2O + Se-Adenosylselenohomocysteine <=> Adenosine + Selenohomocysteine | cytosol | 3.3.1.1 | k141_18_350 | -
Selenate adenylyltransferase | ATP + H+ + Selenate => Adenylylselenate + Diphosphate | cytosol | 2.7.7.4 | k141_73_73 or (k141_73_74 and k141_73_75) | -
Adenylyl-selenate kinase | Adenylylselenate + ATP => 3'-Phosphoadenylylselenate + ADP + H+ | cytosol | 2.7.1.25 | k141_73_73 or (k141_73_74 and k141_73_75) | -
O3-Acetyl-L-serine acetate-lyase (adding hydrogen sulfide), cytosol | O-Acetyl-L-serine + Selenide => Acetate + Selenocysteine | cytosol | 2.5.1.47 | k141_18_65 | -
Selenocysteine lyase (nadph) | Nicotinamide adenine dinucleotide phosphate - reduced + Selenocysteine => L-Alanine + Nicotinamide adenine dinucleotide phosphate + Selenide | cytosol | - | k141_177_71 | -

Genes: k141_18_65, k141_73_73, k141_73_74, k141_73_75, k141_18_350, k141_177_71